# Vancomycin resistance - Borrelia hermsii CC1
KEGG pathway bhi01502
Organism: Borrelia hermsii CC1 (Prokaryotes > Bacteria > Spirochaetota > Borrelia)
Derived from the reference map by orthology, which does not show that the pathway is active here.
Only part of this genome's gene assignments is listed here.
Class: Human Diseases > Drug resistance: antimicrobial

Vancomycin (VCM) is a glycopeptide antibiotic agent that inhibits the synthesis of peptidolgycan in the production of bacterial cell walls. It is active in most Gram-positive bacteria and acts by binding to the D-Ala-D-Ala C-terminus of pentapeptide, thus blocking the addition of subunits to the peptidoglycan backbone. The resistance to VCM was first described among enterococci in the late 1980s in Europe. Subsequently, vancomycin-resistant enteococci (VRE) have been observed in many countries. The genes encoding resistance are carried on plasmids that can tranfer themselves from cell to cell and on tranponsons that can jump from plamids to the chromosome. Up to now, at least six resistance operon types are characterized, namely VanA, VanB, VanC, VanD, VanE and VanG. The VanA and VanB operons are detected on plasmids or in the chromosome, whereas the rest are found in the chromosome. In addition, Streptomyces, which is non-pathogenic, non-glycopeptide-producing actinomycete, also shows high-level resistance to VCM. In Streptomyces, novel genes (vanK and vanJ) are characterized with no counterparts found in the resistance clusters of pathogenic bacteria. The expression of vancomycin resistance pathway is induced by the VanS-VanR two component system, and D-Ala-D-Lac or D-Ala-D-Ser dipsipeptides are formed in place of D-Ala-D-Ala dipeptide. Thus, VCM cannot bind to pentadepsipeptide[D-Lac] or pentadepsipeptide[D-Ser]. The D-Ala-D-Lac variation shows high levels of resistance to VCM, especially in VanA type, wheras the D-Ala-D-Ser variation shows low levels of resistance. The modified pepidoglycan can interact with cross-linking enzymes (PBPs), thus cell wall is successfully formed.

## Genes
L283_00765: alanine racemase [K01775; EC 5.1.1.1]
L283_02915: D-alanyl-D-alanine carboxypeptidase [K07260; EC 3.4.17.14]
